One subsystem of Lactobacillus brevis (jmcamza/biotech-strains-gems), a genome-scale metabolic model of Levilactobacillus brevis: 10 reactions and 10 genes.
The model file names no subsystems; reactions are grouped by the subsystem or pathway that their identifiers have in BiGG, VMH, KEGG or MetaCyc, so a group may be only a fragment of its pathway.

reaction | equation | compartment | EC | gene rule | PMID
2-dehydro-3-deoxy-phosphogluconate aldolase | 2-Dehydro-3-deoxy-D-gluconate 6-phosphate -> Glyceraldehyde 3-phosphate + Pyruvate | cytosol | 4.1.2.55 | WP_065201139.1 | -
Transaldolase | Glyceraldehyde 3-phosphate + Sedoheptulose 7-phosphate <-> D-Erythrose 4-phosphate + D-Fructose 6-phosphate | cytosol | 2.2.1.2 | WP_065201428.1 | -
Transketolase | D-Erythrose 4-phosphate + D-Xylulose 5-phosphate <-> D-Fructose 6-phosphate + Glyceraldehyde 3-phosphate | cytosol | 2.2.1.1 | WP_065201481.1 | -
Transketolase | Alpha-D-Ribose 5-phosphate + D-Xylulose 5-phosphate <-> Glyceraldehyde 3-phosphate + Sedoheptulose 7-phosphate | cytosol | 2.2.1.1 | WP_065201481.1 | -
Glucose 6-phosphate dehydrogenase | D-Glucose 6-phosphate + NADP+ <-> 6-phospho-D-glucono-1,5-lactone + H+ + NADPH | cytosol | 1.1.1.49 | zwf [WP_024525964_1] | -
6-phosphogluconolactonase | 6-phospho-D-glucono-1,5-lactone + H2O -> 6-Phospho-D-gluconate + H+ | cytosol | 3.1.1.31 | WP_065201639.1 | -
Phosphogluconate dehydrogenase | 6-Phospho-D-gluconate + NADP+ -> CO2 + NADPH + D-Ribulose 5-phosphate | cytosol | 1.1.1.44 | gnd [WP_011666950_1] or gndA [WP_024525968_1] | -
Ribulose 5-phosphate 3-epimerase | D-Ribulose 5-phosphate <-> D-Xylulose 5-phosphate | cytosol | 5.1.3.1 | rpe [WP_021741231_1] | -
Ribose-5-phosphate isomerase | Alpha-D-Ribose 5-phosphate <-> D-Ribulose 5-phosphate | cytosol | 5.3.1.6 | rpiA [WP_011667345_1] | -
Glucose 6 phosphate isomerase | D-Glucose 6-phosphate <-> Beta D glucose 6 phosphate | cytosol | 5.3.1.9 | DQN51_RS03830 [WP_011667989_1] | -

Genes: WP_065201139.1, zwf, DQN51_RS03830, gnd, gndA, WP_065201639.1, rpe, rpiA, WP_065201428.1, WP_065201481.1

Subsystem: Pentose phosphate pathway